One subsystem of Male whole body metabolic reconstruction, Harvetta. (Digital-Metabolic-Twin-Centre/gpuGEM), a genome-scale metabolic model of Homo sapiens: 12 reactions and 3 genes.

1. Fatty Acid Omega-Hydroxylase, EC 6.2.1.2
   Oxygen + NADPH + Palmitic acid => H2O + NADP + 16-Hydroxy hexadecanoic acid  (cytosol)
   Genes: CYP4A11

2. Fatty Acid Omega-Hydroxylase, EC 6.2.1.2
   Oxygen + NADPH + Palmitic acid => H2O + NADP + 16-Hydroxy hexadecanoic acid  (cytosol)
   Genes: CYP4A11

3. Fatty Acid Omega-Hydroxylase, EC 6.2.1.2
   Oxygen + NADPH + Palmitic acid => H2O + NADP + 16-Hydroxy hexadecanoic acid  (cytosol)
   Genes: CYP4A11

4. Fatty Acid Omega-Hydroxylase, EC 6.2.1.2
   Oxygen + NADPH + Palmitic acid => H2O + NADP + 16-Hydroxy hexadecanoic acid  (cytosol)
   Genes: CYP4A11

5. Fatty Acid Omega-Hydroxylase, EC 6.2.1.2
   Oxygen + NADPH + Palmitic acid => H2O + NADP + 16-Hydroxy hexadecanoic acid  (cytosol)
   Genes: CYP4A11

6. Fatty Acid Omega-Hydroxylase, EC 6.2.1.2
   Oxygen + NADPH + Palmitic acid => H2O + NADP + 16-Hydroxy hexadecanoic acid  (cytosol)
   Genes: CYP4A11

7. Fatty Acid Omega-Hydroxylase, EC 6.2.1.2
   Oxygen + NADPH + Palmitic acid => H2O + NADP + 16-Hydroxy hexadecanoic acid  (cytosol)
   Genes: CYP4A11

8. Cytochrome P450 2C18
   0.5 Oxygen + Hydrogen Ion + NADPH + Antipyrine => NADP + Methanol + Demethylated antipyrine  (cytosol)
   Genes: CYP2C18

9. Cytochrome P450 4F12/4F2
   Oxygen + Hydrogen Ion + NADPH + Ebastine => H2O + NADP + Hydroxylated Ebastine  (endoplasmic reticulum)
   Genes: CYP4F12

10. Cytochrome P450 2C18
   0.5 Oxygen + Hydrogen Ion + NADPH + Antipyrine => NADP + Methanol + Demethylated antipyrine  (cytosol)
   Genes: CYP2C18

11. Cytochrome P450 4F12/4F2
   Oxygen + Hydrogen Ion + NADPH + Ebastine => H2O + NADP + Hydroxylated Ebastine  (endoplasmic reticulum)
   Genes: CYP4F12

12. Fatty Acid Omega-Hydroxylase, EC 6.2.1.2
   Oxygen + NADPH + Palmitic acid => H2O + NADP + 16-Hydroxy hexadecanoic acid  (cytosol)
   Genes: CYP4A11

Genes: CYP4A11, CYP2C18, CYP4F12

Subsystem: Cytochrome metabolism